De Novo Triacylglycerol Biosynthesis TG(i-20:0/i-12:0/i-18:0) (SMP0111199, PW112242)

Organism: Bos taurus
Category: Metabolic
Propagated by homology from PW041287

Description
A triglyceride (TG, triacylglycerol, TAG, or triacylglyceride) is an ester derived from glycerol and three fatty acids. Triglycerides are the main constituents of body fat in humans and other animals, as well as vegetable fat. They are also present in the blood to enable the bidirectional transference of adipose fat and blood glucose from the liver, and are a major component of human skin oils (Wikipedia). De novo biosynthesis of triglycerides is also known as the phosphatidic acid pathway, and it is mainly associated with the liver and adipose tissue. All membrane-localized enzymes are coloured dark green in the image. First, dihydroxyacetone phosphate (or glycerone phosphate) from glycolysis is used by the cytosolic enzyme glycerol-3-phosphate dehydrogenase [NAD(+)] to synthesize sn-glycerol 3-phosphate. Second, the mitochondrial outer membrane enzyme glycerol-3-phosphate acyltransferase esterifies an acyl-group to the sn-1 position of sn-glycerol 3-phosphate to form 1-acyl-sn-glycerol 3-phosphate (lysophosphatidic acid or LPA). The next three steps are localized to the endoplasmic reticulum membrane. The enzyme 1-acyl-sn-glycerol-3-phosphate acyltransferase converts LPA into phosphatidic acid (1,2-diacyl-sn-glycerol 3-phosphate) by esterifying an acyl-group to the sn-2 position of the glycerol backbone. Next, magnesium-dependent phosphatidate phosphatase catalyzes the conversion of phosphatidic acid into diacylglycerol. Last, the enzyme diacylglycerol O-acyltransferase synthesizes triacylglycerol from diacylglycerol and a fatty acyl-CoA.

Steps
1. NADH + Dihydroxyacetone phosphate + Hydrogen Ion => NAD + Glycerol 3-phosphate; enzyme: Glycerol-3-phosphate dehydrogenase [NAD(+)], cytoplasmic (GPD1)
2. Isoeicosanoyl-CoA + Glycerol 3-phosphate => Coenzyme A + LPA(i-20:0/0:0); enzyme: Dihydroxyacetone phosphate acyltransferase (GNPAT)
3. Transport: LPA(i-20:0/0:0) [Mitochondrial Outer Membrane] => LPA(i-20:0/0:0) [Endoplasmic Reticulum Membrane]
4. LPA(i-20:0/0:0) + Isododecanoyl-CoA => Coenzyme A + PA(i-20:0/i-12:0); enzyme: 1-acyl-sn-glycerol-3-phosphate acyltransferase alpha (AGPAT1)
5. PA(i-20:0/i-12:0) + Water => DG(i-20:0/i-12:0/0:0) + Phosphate; enzyme: Lipin 1 (LPIN1)
6. Isooctadecanoyl-CoA + DG(i-20:0/i-12:0/0:0) => Coenzyme A + TG(i-20:0/i-12:0/i-18:0); enzyme: Diacylglycerol O-acyltransferase 1 (DGAT1)

Linked pathways
Glycolysis via Dihydroxyacetone phosphate

Proteins
Glycerol-3-phosphate dehydrogenase [NAD(+)], cytoplasmic (GPD1, Q5EA88); Dihydroxyacetone phosphate acyltransferase (GNPAT, A4IF87); Lipin 1 (LPIN1, E1BPE8); Diacylglycerol O-acyltransferase 1 (DGAT1, Q8MK44); 1-acyl-sn-glycerol-3-phosphate acyltransferase alpha (AGPAT1, Q95JH2)

Metabolites
Coenzyme A; DG(i-20:0/i-12:0/0:0); Dihydroxyacetone phosphate; Glycerol 3-phosphate; Hydrogen Ion; Isododecanoyl-CoA; Isoeicosanoyl-CoA; Isooctadecanoyl-CoA; LPA(i-20:0/0:0); NAD; NADH; PA(i-20:0/i-12:0); Phosphate; TG(i-20:0/i-12:0/i-18:0); Water

References
PMID 8944226